Transport, Inner Membrane in an organism or community that the file does not name (part 2 of 2)
Subsystem of PS (uditakankananonononono/mega27-02-virtual-cell), a genome-scale metabolic model of an organism or community that the file does not name. It holds 220 reactions and 112 genes.
The model file names no subsystems; reactions are grouped by the subsystem or pathway that their identifiers have in BiGG, VMH, KEGG or MetaCyc, so a group may be only a fragment of its pathway.

reaction | equation | compartment | EC | gene rule | PMID
Passive diffusion | M-Xylene [periplasm] <-> M-Xylene [cytosol] | several | - | - | -
Nickel transport out via antiport (periplasm) | H+ [periplasm] + Potassium [periplasm] + Nickel [cytosol] -> H+ [cytosol] + Potassium [cytosol] + Nickel [periplasm] | several | - | (Dsui_0896 and Dsui_0897) or (Dsui_1073 and Dsui_2635 and Dsui_2637) | -
Nitrate transport via ABC system (periplasm) | ATP [cytosol] + H2O [cytosol] + Nitrate [periplasm] -> ADP [cytosol] + H+ [cytosol] + Nitrate [cytosol] + Phosphate [cytosol] | several | 3.6.3.26 | (Dsui_0748 and Dsui_1833) or (Dsui_1831 and Dsui_1833) or (Dsui_2120 and Dsui_3464) or (Dsui_0748 and Dsui_1832 and Dsui_1833) or (Dsui_0748 and Dsui_1833 and Dsui_3464) or (Dsui_1831 and Dsui_1832 and Dsui_1833) or (Dsui_1831 and Dsui_1833 and Dsui_3464) or (Dsui_0748 and Dsui_1832 and Dsui_1833 and Dsui_3464) or (Dsui_1831 and Dsui_1832 and Dsui_1833 and Dsui_3464) | -
Nitrate transport in via proton symport (periplasm) | H+ [periplasm] + Nitrate [periplasm] -> H+ [cytosol] + Nitrate [cytosol] | several | - | Dsui_1896 | -
Oxaloacetate transport via proton symport 2 H  periplasm | 2 H+ [periplasm] + Oxaloacetate [periplasm] -> 2 H+ [cytosol] + Oxaloacetate [cytosol] | several | - | Dsui_3158 | -
Ornithine transport via ABC system (periplasm) | ATP [cytosol] + H2O [cytosol] + Ornithine [periplasm] -> ADP [cytosol] + H+ [cytosol] + Ornithine [cytosol] + Phosphate [cytosol] | several | 3.6.3.21 | Dsui_1023 | -
Orotate transport via proton symport (2 H) (periplasm) | 2 H+ [periplasm] + Orotate [periplasm] -> 2 H+ [cytosol] + Orotate [cytosol] | several | - | Dsui_3158 | -
Phosphatidate transport via ABC system (n-C12:0, periplasm) | ATP [cytosol] + H2O [cytosol] + 1,2-didodecanoyl-sn-glycerol 3-phosphate [cytosol] -> ADP [cytosol] + H+ [cytosol] + 1,2-didodecanoyl-sn-glycerol 3-phosphate [periplasm] + Phosphate [cytosol] | several | - | Dsui_0467 or Dsui_2752 | -
Phosphatidate transport via ABC system (n-C14:0, periplasm) | ATP [cytosol] + H2O [cytosol] + 1,2-ditetradecanoyl-sn-glycerol 3-phosphate [cytosol] -> ADP [cytosol] + H+ [cytosol] + 1,2-ditetradecanoyl-sn-glycerol 3-phosphate [periplasm] + Phosphate [cytosol] | several | - | Dsui_0467 or Dsui_2752 | -
Phosphatidate transport via ABC system (n-C14:1, periplasm) | ATP [cytosol] + H2O [cytosol] + 1,2-ditetradec-7-enoyl-sn-glycerol 3-phosphate [cytosol] -> ADP [cytosol] + H+ [cytosol] + 1,2-ditetradec-7-enoyl-sn-glycerol 3-phosphate [periplasm] + Phosphate [cytosol] | several | - | Dsui_0467 or Dsui_2752 | -
Phosphatidate transport via ABC system (n-C16:0, periplasm) | ATP [cytosol] + H2O [cytosol] + 1,2-dihexadecanoyl-sn-glycerol 3-phosphate [cytosol] -> ADP [cytosol] + H+ [cytosol] + 1,2-dihexadecanoyl-sn-glycerol 3-phosphate [periplasm] + Phosphate [cytosol] | several | - | Dsui_0467 or Dsui_2752 | -
Phosphatidate transport via ABC system (n-C16:1, periplasm) | ATP [cytosol] + H2O [cytosol] + 1,2-dihexadec-9-enoyl-sn-glycerol 3-phosphate [cytosol] -> ADP [cytosol] + H+ [cytosol] + 1,2-dihexadec-9-enoyl-sn-glycerol 3-phosphate [periplasm] + Phosphate [cytosol] | several | - | Dsui_0467 or Dsui_2752 | -
Phosphatidate transport via ABC system (n-C18:0, periplasm) | ATP [cytosol] + H2O [cytosol] + 1,2-dioctadecanoyl-sn-glycerol 3-phosphate [cytosol] -> ADP [cytosol] + H+ [cytosol] + 1,2-dioctadecanoyl-sn-glycerol 3-phosphate [periplasm] + Phosphate [cytosol] | several | - | Dsui_0467 or Dsui_2752 | -
Phosphatidate transport via ABC system (n-C18:1, periplasm) | ATP [cytosol] + H2O [cytosol] + 1,2-dioctadec-11-enoyl-sn-glycerol 3-phosphate [cytosol] -> ADP [cytosol] + H+ [cytosol] + 1,2-dioctadec-11-enoyl-sn-glycerol 3-phosphate [periplasm] + Phosphate [cytosol] | several | - | Dsui_0467 or Dsui_2752 | -
Phenylacetic acid transport via sodium symport MSF | Sodium [periplasm] + Phenylacetic acid [periplasm] <-> Sodium [cytosol] + Phenylacetic acid [cytosol] | several | - | Dsui_0290 | -
Phosphatidylethanolamine transport via ABC system (n-C12:0, periplasm) | ATP [cytosol] + H2O [cytosol] + Phosphatidylethanolamine (didodecanoyl, n-C12:0) [cytosol] -> ADP [cytosol] + H+ [cytosol] + Phosphatidylethanolamine (didodecanoyl, n-C12:0) [periplasm] + Phosphate [cytosol] | several | - | Dsui_0467 or Dsui_2752 | -
Phosphatidylethanolamine transport via ABC system (n-C14:0, periplasm) | ATP [cytosol] + H2O [cytosol] + Phosphatidylethanolamine (ditetradecanoyl, n-C14:0) [cytosol] -> ADP [cytosol] + H+ [cytosol] + Phosphatidylethanolamine (ditetradecanoyl, n-C14:0) [periplasm] + Phosphate [cytosol] | several | - | Dsui_0467 or Dsui_2752 | -
Phosphatidylethanolamine transport via ABC system (n-C14:1, periplasm) | ATP [cytosol] + H2O [cytosol] + Phosphatidylethanolamine (ditetradec-7-enoyl, n-C14:1) [cytosol] -> ADP [cytosol] + H+ [cytosol] + Phosphatidylethanolamine (ditetradec-7-enoyl, n-C14:1) [periplasm] + Phosphate [cytosol] | several | - | Dsui_0467 or Dsui_2752 | -
Phosphatidylethanolamine transport via ABC system (n-C16:0, periplasm) | ATP [cytosol] + H2O [cytosol] + Phosphatidylethanolamine (dihexadecanoyl, n-C16:0) [cytosol] -> ADP [cytosol] + H+ [cytosol] + Phosphatidylethanolamine (dihexadecanoyl, n-C16:0) [periplasm] + Phosphate [cytosol] | several | - | Dsui_0467 or Dsui_2752 | -
Phosphatidylethanolamine transport via ABC system (n-C16:1, periplasm) | ATP [cytosol] + H2O [cytosol] + Phosphatidylethanolamine (dihexadec-9enoyl, n-C16:1) [cytosol] -> ADP [cytosol] + H+ [cytosol] + Phosphatidylethanolamine (dihexadec-9enoyl, n-C16:1) [periplasm] + Phosphate [cytosol] | several | - | Dsui_0467 or Dsui_2752 | -
Phosphatidylethanolamine transport via ABC system (n-C18:0, periplasm) | ATP [cytosol] + H2O [cytosol] + Phosphatidylethanolamine (dioctadecanoyl, n-C18:0) [cytosol] -> ADP [cytosol] + H+ [cytosol] + Phosphatidylethanolamine (dioctadecanoyl, n-C18:0) [periplasm] + Phosphate [cytosol] | several | - | Dsui_0467 or Dsui_2752 | -
Phosphatidylethanolamine transport via ABC system (n-C18:1, periplasm) | ATP [cytosol] + H2O [cytosol] + Phosphatidylethanolamine (dioctadec-11-enoyl, n-C18:1) [cytosol] -> ADP [cytosol] + H+ [cytosol] + Phosphatidylethanolamine (dioctadec-11-enoyl, n-C18:1) [periplasm] + Phosphate [cytosol] | several | - | Dsui_0467 or Dsui_2752 | -
Phosphatidylglycerol transport via ABC system (n-C12:0, periplasm) | ATP [cytosol] + H2O [cytosol] + Phosphatidylglycerol (didodecanoyl, n-C12:0) [cytosol] -> ADP [cytosol] + H+ [cytosol] + Phosphatidylglycerol (didodecanoyl, n-C12:0) [periplasm] + Phosphate [cytosol] | several | - | Dsui_0467 or Dsui_2752 | -
Phosphatidylglycerol transport via ABC system (n-C14:0, periplasm) | ATP [cytosol] + H2O [cytosol] + Phosphatidylglycerol (ditetradecanoyl, n-C14:0) [cytosol] -> ADP [cytosol] + H+ [cytosol] + Phosphatidylglycerol (ditetradecanoyl, n-C14:0) [periplasm] + Phosphate [cytosol] | several | - | Dsui_0467 or Dsui_2752 | -
Phosphatidylglycerol transport via ABC system (n-C14:1, periplasm) | ATP [cytosol] + H2O [cytosol] + Phosphatidylglycerol (ditetradec-7-enoyl, n-C14:1) [cytosol] -> ADP [cytosol] + H+ [cytosol] + Phosphatidylglycerol (ditetradec-7-enoyl, n-C14:1) [periplasm] + Phosphate [cytosol] | several | - | Dsui_0467 or Dsui_2752 | -
Phosphatidylglycerol transport via ABC system (n-C16:0, periplasm) | ATP [cytosol] + H2O [cytosol] + Phosphatidylglycerol (dihexadecanoyl, n-C16:0) [cytosol] -> ADP [cytosol] + H+ [cytosol] + Phosphatidylglycerol (dihexadecanoyl, n-C16:0) [periplasm] + Phosphate [cytosol] | several | - | Dsui_0467 or Dsui_2752 | -
Phosphatidylglycerol transport via ABC system (n-C16:1, periplasm) | ATP [cytosol] + H2O [cytosol] + Phosphatidylglycerol (dihexadec-9-enoyl, n-C16:1) [cytosol] -> ADP [cytosol] + H+ [cytosol] + Phosphatidylglycerol (dihexadec-9-enoyl, n-C16:1) [periplasm] + Phosphate [cytosol] | several | - | Dsui_0467 or Dsui_2752 | -
Phosphatidylglycerol transport via ABC system (n-C18:0, periplasm) | ATP [cytosol] + H2O [cytosol] + Phosphatidylglycerol (dioctadecanoyl, n-C18:0) [cytosol] -> ADP [cytosol] + H+ [cytosol] + Phosphatidylglycerol (dioctadecanoyl, n-C18:0) [periplasm] + Phosphate [cytosol] | several | - | Dsui_0467 or Dsui_2752 | -
Phosphatidylglycerol transport via ABC system (n-C18:1, periplasm) | ATP [cytosol] + H2O [cytosol] + Phosphatidylglycerol (dioctadec-11-enoyl, n-C18:1) [cytosol] -> ADP [cytosol] + H+ [cytosol] + Phosphatidylglycerol (dioctadec-11-enoyl, n-C18:1) [periplasm] + Phosphate [cytosol] | several | - | Dsui_0467 or Dsui_2752 | -
Phosphatidylglycerophosphate transport via ABC system (n-C12:0, periplasm) | ATP [cytosol] + H2O [cytosol] + Phosphatidylglycerophosphate (didodecanoyl, n-C12:0) [cytosol] -> ADP [cytosol] + H+ [cytosol] + Phosphatidylglycerophosphate (didodecanoyl, n-C12:0) [periplasm] + Phosphate [cytosol] | several | - | Dsui_0467 or Dsui_2752 | -
Phosphatidylglycerophosphate transport via ABC system (n-C14:0, periplasm) | ATP [cytosol] + H2O [cytosol] + Phosphatidylglycerophosphate (ditetradecanoyl, n-C14:0) [cytosol] -> ADP [cytosol] + H+ [cytosol] + Phosphatidylglycerophosphate (ditetradecanoyl, n-C14:0) [periplasm] + Phosphate [cytosol] | several | - | Dsui_0467 or Dsui_2752 | -
Phosphatidylglycerophosphate transport via ABC system (n-C14:1, periplasm) | ATP [cytosol] + H2O [cytosol] + Phosphatidylglycerophosphate (ditetradec-7-enoyl, n-C14:1) [cytosol] -> ADP [cytosol] + H+ [cytosol] + Phosphatidylglycerophosphate (ditetradec-7-enoyl, n-C14:1) [periplasm] + Phosphate [cytosol] | several | - | Dsui_0467 or Dsui_2752 | -
Phosphatidylglycerophosphate transport via ABC system (n-C16:0, periplasm) | ATP [cytosol] + H2O [cytosol] + Phosphatidylglycerophosphate (dihexadecanoyl, n-C16:0) [cytosol] -> ADP [cytosol] + H+ [cytosol] + Phosphatidylglycerophosphate (dihexadecanoyl, n-C16:0) [periplasm] + Phosphate [cytosol] | several | - | Dsui_0467 or Dsui_2752 | -
Phosphatidylglycerophosphate transport via ABC system (n-C16:1, periplasm) | ATP [cytosol] + H2O [cytosol] + Phosphatidylglycerophosphate (dihexadec-9-enoyl, n-C16:1) [cytosol] -> ADP [cytosol] + H+ [cytosol] + Phosphatidylglycerophosphate (dihexadec-9-enoyl, n-C16:1) [periplasm] + Phosphate [cytosol] | several | - | Dsui_0467 or Dsui_2752 | -
Phosphatidylglycerophosphate transport via ABC system (n-C18:0, periplasm) | ATP [cytosol] + H2O [cytosol] + Phosphatidylglycerophosphate (dioctadecanoyl, n-C18:0) [cytosol] -> ADP [cytosol] + H+ [cytosol] + Phosphatidylglycerophosphate (dioctadecanoyl, n-C18:0) [periplasm] + Phosphate [cytosol] | several | - | Dsui_0467 or Dsui_2752 | -
Phosphatidylglycerophosphate transport via ABC system (n-C18:1, periplasm) | ATP [cytosol] + H2O [cytosol] + Phosphatidylglycerophosphate (dioctadec-11-enoyl, n-C18:1) [cytosol] -> ADP [cytosol] + H+ [cytosol] + Phosphatidylglycerophosphate (dioctadec-11-enoyl, n-C18:1) [periplasm] + Phosphate [cytosol] | several | - | Dsui_0467 or Dsui_2752 | -
Inorganic diphosphatase (one proton translocation) (periplasm) | H2O [cytosol] + Diphosphate [cytosol] -> H+ [periplasm] + 2 Phosphate [cytosol] | several | 3.6.1.1 | Dsui_3260 | -
H+/Propionate symporter (periplasm) | H+ [periplasm] + Propionate (n-C3:0) [periplasm] -> H+ [cytosol] + Propionate (n-C3:0) [cytosol] | several | - | Dsui_2006 | -
Na+/Propionate symporter (periplasm) | Sodium [periplasm] + Propionate (n-C3:0) [periplasm] -> Sodium [cytosol] + Propionate (n-C3:0) [cytosol] | several | - | Dsui_2006 | -
L-Prolinylglycine (Pro-Gly) transport via ABC system (periplasm) | ATP [cytosol] + H2O [cytosol] + L-Prolinylglycine [periplasm] -> ADP [cytosol] + H+ [cytosol] + Phosphate [cytosol] + L-Prolinylglycine [cytosol] | several | - | (Dsui_0415 and Dsui_2204) or (Dsui_0413 and Dsui_0415 and Dsui_2237) or (Dsui_0414 and Dsui_2237 and Dsui_2238) or (Dsui_0413 and Dsui_0415 and Dsui_2204 and Dsui_2237) or (Dsui_0414 and Dsui_0415 and Dsui_2237 and Dsui_2238) | -
Pyruvate reversible transport via proton symport (periplasm) | H+ [periplasm] + Pyruvate [periplasm] -> H+ [cytosol] + Pyruvate [cytosol] | several | - | Dsui_2006 | -
Pyruvate transport via sodium symport | Sodium [periplasm] + Pyruvate [periplasm] -> Sodium [cytosol] + Pyruvate [cytosol] | several | - | Dsui_2006 | -
P methyltoluene passive diffusion | P-methyltoluene [periplasm] -> P-methyltoluene [cytosol] | several | - | - | -
D-ribose transport via ABC system (periplasm) | ATP [cytosol] + H2O [cytosol] + D-Ribose [periplasm] -> ADP [cytosol] + H+ [cytosol] + Phosphate [cytosol] + D-Ribose [cytosol] | several | 3.6.3.17 | Dsui_1883 or Dsui_2048 or Dsui_3302 | -
Salmochelin S4 transport via ABC system periplasm | ATP [cytosol] + H2O [cytosol] + Salmochelin-S4 [cytosol] -> ADP [cytosol] + H+ [cytosol] + Phosphate [cytosol] + Salmochelin-S4 [periplasm] | several | - | Dsui_1773 | -
Salmochelin SX facilitated transport periplasm | Salmochelin-SX [periplasm] <-> Salmochelin-SX [cytosol] | several | - | - | -
D-sorbitol transport via PEP:Pyr PTS (periplasm) | Phosphoenolpyruvate [cytosol] + D-Sorbitol [periplasm] -> Pyruvate [cytosol] + D-Sorbitol 6-phosphate [cytosol] | several | - | Dsui_0742 | -
Sulfite transport via ABC system (periplasm) | ATP [cytosol] + H2O [cytosol] + Sulfite [periplasm] -> ADP [cytosol] + H+ [cytosol] + Phosphate [cytosol] + Sulfite [cytosol] | several | - | Dsui_0261 or (Dsui_0258 and Dsui_0259 and Dsui_0260 and Dsui_1525) | -
Spermidine transport out via proton antiport (periplasm) | H+ [periplasm] + Spermidine [cytosol] -> H+ [cytosol] + Spermidine [periplasm] | several | - | Dsui_0031 | -
Sucrose transport via PEP:Pyr  (periplasm) | Phosphoenolpyruvate [cytosol] + Sucrose [periplasm] -> Pyruvate [cytosol] + Sucrose 6-phosphate [cytosol] | several | - | Dsui_0742 | -
Sulfoacetate transport via ABC system (periplasm) | ATP [cytosol] + H2O [cytosol] + Sulfoacetate [periplasm] -> ADP [cytosol] + H+ [cytosol] + Phosphate [cytosol] + Sulfoacetate [cytosol] | several | - | Dsui_2122 or Dsui_3462 or Dsui_3463 or Dsui_3464 | -
Taurine transport via ABC system (periplasm) | ATP [cytosol] + H2O [cytosol] + Taurine [periplasm] -> ADP [cytosol] + H+ [cytosol] + Phosphate [cytosol] + Taurine [cytosol] | several | 3.6.3.36 | Dsui_2122 or Dsui_3464 | -
Thiocyanate transport via diffusion  periplasm to periplasm | Thiocyanate [periplasm] <-> Thiocyanate [cytosol] | several | - | none (spontaneous) | -
Trinitrotoluene transport via diffusion  periplasm to cytosol  irreversible | 2 4 6 Trinitrotoluene [periplasm] -> 2 4 6 Trinitrotoluene [cytosol] | several | - | - | -
Trehalose transport via PEP:Pyr PTS (periplasm) | Phosphoenolpyruvate [cytosol] + Trehalose [periplasm] -> Pyruvate [cytosol] + Alpha,alpha'-Trehalose 6-phosphate [cytosol] | several | 2.7.1.69 | Dsui_0742 | -
Tetracycline transport | H+ [periplasm] + Tetracycline [periplasm] -> H+ [cytosol] + Tetracycline [cytosol] | several | - | - | -
Uracil transport in via proton symport (periplasm) | H+ [periplasm] + Uracil [periplasm] -> H+ [cytosol] + Uracil [cytosol] | several | - | Dsui_2332 | -
Xanthine transport in via proton symport (periplasm) | H+ [periplasm] + Xanthine [periplasm] -> H+ [cytosol] + Xanthine [cytosol] | several | - | Dsui_2332 | -
L-xylulose transport in via proton symport (periplasm) | H+ [periplasm] + L-Xylulose [periplasm] -> H+ [cytosol] + L-Xylulose [cytosol] | several | - | (Dsui_2532 and Dsui_2533 and Dsui_2534) or (Dsui_2532 and Dsui_2533 and Dsui_3153) | -
Zinc transport out via antiport (periplasm) | H+ [periplasm] + Potassium [periplasm] + Zinc [cytosol] -> H+ [cytosol] + Potassium [cytosol] + Zinc [periplasm] | several | - | (Dsui_0896 and Dsui_0897) or (Dsui_1073 and Dsui_2635 and Dsui_2637) | -
Autoinducer-2 ABC transporter | ATP [cytosol] + H2O [cytosol] + (2R,4S)-2-methyl-2,3,3,4-tetrahydroxytetrahydrofuran [periplasm] -> ADP [cytosol] + H+ [cytosol] + (2R,4S)-2-methyl-2,3,3,4-tetrahydroxytetrahydrofuran [cytosol] + Phosphate [cytosol] | several | - | - | -
Quorum signal AI-2 exporter | (2R,4S)-2-methyl-2,3,3,4-tetrahydroxytetrahydrofuran [cytosol] -> (2R,4S)-2-methyl-2,3,3,4-tetrahydroxytetrahydrofuran [periplasm] | several | - | Dsui_1518 | -
Arsenate reversible transport via symport (periplasm) | Arsenate [periplasm] + H+ [periplasm] -> Arsenate [cytosol] + H+ [cytosol] | several | - | Dsui_3023 | -
Arsenate transporter via sodium antiport (periplasm) | Arsenate [cytosol] + Sodium [periplasm] -> Arsenate [periplasm] + Sodium [cytosol] | several | - | Dsui_1848 | -
Calcium transport via ABC system (periplasm) | ATP [cytosol] + Calcium [cytosol] + H2O [cytosol] -> ADP [cytosol] + Calcium [periplasm] + H+ [cytosol] + Phosphate [cytosol] | several | 3.6.3.8 | - | -
Calcium transport via ABC system (periplasm) | ATP [cytosol] + Calcium [periplasm] + H2O [cytosol] -> ADP [cytosol] + Calcium [cytosol] + H+ [cytosol] + Phosphate [cytosol] | several | 3.6.3.8 | Dsui_3394 | -
Lysine/Cadaverine antiporter (periplasm) | 1,5-Diaminopentane [cytosol] + H+ [periplasm] + L-Lysine [periplasm] -> 1,5-Diaminopentane [periplasm] + H+ [cytosol] + L-Lysine [cytosol] | several | - | - | -
L-lysine transport out via proton antiport (cytoplasm to periplasm) | H+ [periplasm] + L-Lysine [cytosol] -> H+ [cytosol] + L-Lysine [periplasm] | several | - | - | -
L-lysine transport via ABC system (periplasm) | ATP [cytosol] + H2O [cytosol] + L-Lysine [periplasm] -> ADP [cytosol] + H+ [cytosol] + L-Lysine [cytosol] + Phosphate [cytosol] | several | 3.6.3.21 | Dsui_1023 | -
Choline transport via ABC system (periplasm) | ATP [cytosol] + Choline [periplasm] + H2O [cytosol] -> ADP [cytosol] + Choline [cytosol] + H+ [cytosol] + Phosphate [cytosol] | several | - | - | -
Choline transport via proton antiport (periplasm) | Choline [cytosol] + H+ [periplasm] -> Choline [periplasm] + H+ [cytosol] | several | - | Dsui_1837 | -
Chromate transport via ABC system (periplasm) | ATP [cytosol] + Chromate [periplasm] + H2O [cytosol] -> ADP [cytosol] + Chromate [cytosol] + H+ [cytosol] + Phosphate [cytosol] | several | - | Dsui_0261 or (Dsui_0258 and Dsui_0259 and Dsui_0260 and Dsui_1525) | -
Chromate transport out via proton antiport (cytoplasm to periplasm) | Chromate [cytosol] + H+ [periplasm] -> Chromate [periplasm] + H+ [cytosol] | several | - | Dsui_1137 or (Dsui_1412 and Dsui_1413) | -
L-cysteine uptake via ABC system (periplasm) | ATP [cytosol] + L-Cysteine [periplasm] + H2O [cytosol] -> ADP [cytosol] + L-Cysteine [cytosol] + H+ [cytosol] + Phosphate [cytosol] | several | 3.6.3.21 | Dsui_1023 or Dsui_3302 | -
L-cysteine export via facilitated transport | L-Cysteine [cytosol] -> L-Cysteine [periplasm] | several | - | Dsui_0488 or Dsui_1370 or Dsui_2817 | -
Iron (II) transport via ABC system (GTP) (periplasm) | Fe2+ [periplasm] + GTP [cytosol] + H2O [cytosol] -> Fe2+ [cytosol] + GDP [cytosol] + H+ [cytosol] + Phosphate [cytosol] | several | - | Dsui_1653 or Dsui_3138 | -
Iron(II) transport out via antiport (periplasm) | Fe2+ [cytosol] + H+ [periplasm] + Potassium [periplasm] -> Fe2+ [periplasm] + H+ [cytosol] + Potassium [cytosol] | several | - | (Dsui_0896 and Dsui_0897) or (Dsui_1073 and Dsui_2635 and Dsui_2637) | -
Glycine betaine transport via ABC system (periplasm) | ATP [cytosol] + Glycine betaine [periplasm] + H2O [cytosol] -> ADP [cytosol] + Glycine betaine [cytosol] + H+ [cytosol] + Phosphate [cytosol] | several | - | - | -
Glycine betaine transport via proton antiport (periplasm) | Glycine betaine [cytosol] + H+ [periplasm] -> Glycine betaine [periplasm] + H+ [cytosol] | several | - | Dsui_1837 | -
Glutathione export via ABC system (cytoplasm to periplasm) | ATP [cytosol] + Reduced glutathione [cytosol] + H2O [cytosol] -> ADP [cytosol] + Reduced glutathione [periplasm] + H+ [cytosol] + Phosphate [cytosol] | several | - | - | -
Reduced glutathione via ABC system (periplasm) | ATP [cytosol] + Reduced glutathione [periplasm] + H2O [cytosol] -> ADP [cytosol] + Reduced glutathione [cytosol] + H+ [cytosol] + Phosphate [cytosol] | several | - | (Dsui_0412 and Dsui_2238 and Dsui_2799) or (Dsui_0412 and Dsui_0413 and Dsui_2238 and Dsui_2799) or (Dsui_0413 and Dsui_2237 and Dsui_2238 and Dsui_2799) | -
L-homoserineserine efflux via proton symport | H+ [periplasm] + L-Homoserine [cytosol] -> H+ [cytosol] + L-Homoserine [periplasm] | several | - | Dsui_3506 | -
L homoserine via proton symport | H+ [periplasm] + L-Homoserine [periplasm] -> H+ [cytosol] + L-Homoserine [cytosol] | several | - | - | -
L-isoleucine transport via ABC system (periplasm) | ATP [cytosol] + H2O [cytosol] + L-Isoleucine [periplasm] -> ADP [cytosol] + H+ [cytosol] + L-Isoleucine [cytosol] + Phosphate [cytosol] | several | - | (Dsui_2058 and Dsui_2059) or (Dsui_0629 and Dsui_0630 and Dsui_2059) or (Dsui_0629 and Dsui_2058 and Dsui_2059) or (Dsui_0627 and Dsui_0628 and Dsui_0841 and Dsui_2060) or (Dsui_0627 and Dsui_0628 and Dsui_0629 and Dsui_0630 and Dsui_0841) or (Dsui_0627 and Dsui_0839 and Dsui_1110 and Dsui_2057 and Dsui_2059) | -
L-isoleucine transport out via proton antiport (periplasm) | H+ [periplasm] + L-Isoleucine [cytosol] -> H+ [cytosol] + L-Isoleucine [periplasm] | several | - | - | -
L-leucine transport via ABC system (periplasm) | ATP [cytosol] + H2O [cytosol] + L-Leucine [periplasm] -> ADP [cytosol] + H+ [cytosol] + L-Leucine [cytosol] + Phosphate [cytosol] | several | - | (Dsui_2058 and Dsui_2059) or (Dsui_0629 and Dsui_0630 and Dsui_2059) or (Dsui_0629 and Dsui_2058 and Dsui_2059) or (Dsui_0630 and Dsui_2058 and Dsui_2059) or (Dsui_0627 and Dsui_0628 and Dsui_0841 and Dsui_2060) or (Dsui_0629 and Dsui_0630 and Dsui_2058 and Dsui_2059) or (Dsui_0627 and Dsui_0628 and Dsui_0629 and Dsui_0630 and Dsui_0841) or (Dsui_0627 and Dsui_0839 and Dsui_1110 and Dsui_2057 and Dsui_2059) | -
L-leucine transport out via proton antiport (periplasm) | H+ [periplasm] + L-Leucine [cytosol] -> H+ [cytosol] + L-Leucine [periplasm] | several | - | Dsui_3272 | -
Malate transport via proton symport (2 H) (periplasm) | 2 H+ [periplasm] + L-Malate [periplasm] -> 2 H+ [cytosol] + L-Malate [cytosol] | several | - | Dsui_3158 | -
L-malate transport out via proton antiport (periplasm) | H+ [periplasm] + L-Malate [cytosol] -> H+ [cytosol] + L-Malate [periplasm] | several | - | - | -
L-methionine transport via ABC system (periplasm) | ATP [cytosol] + H2O [cytosol] + L-Methionine [periplasm] -> ADP [cytosol] + H+ [cytosol] + L-Methionine [cytosol] + Phosphate [cytosol] | several | - | Dsui_2068 or (Dsui_2064 and Dsui_2068) or (Dsui_2064 and Dsui_2067 and Dsui_2068) | -
L-methionine tranport out via proton antiport (periplasm) | H+ [periplasm] + L-Methionine [cytosol] -> H+ [cytosol] + L-Methionine [periplasm] | several | - | Dsui_3272 | -
Protoheme transport via ABC system  periplasm to cytosol | ATP [cytosol] + H2O [cytosol] + Protoheme [periplasm] -> ADP [cytosol] + H+ [cytosol] + Protoheme [cytosol] + Phosphate [cytosol] | several | - | Dsui_0530 | -
Protoheme transport via ABC system (periplasm) | ATP [cytosol] + H2O [cytosol] + Protoheme [cytosol] -> ADP [cytosol] + H+ [cytosol] + Protoheme [periplasm] + Phosphate [cytosol] | several | 3.6.3.41 | Dsui_1169 or (Dsui_1167 and Dsui_1169) or (Dsui_1168 and Dsui_1169) or (Dsui_1167 and Dsui_1169 and Dsui_1170 and Dsui_1171) | -
L-serine reversible transport via proton symport (periplasm) | H+ [periplasm] + L-Serine [periplasm] -> H+ [cytosol] + L-Serine [cytosol] | several | - | - | -
L-serine export via facilitated transport | L-Serine [cytosol] -> L-Serine [periplasm] | several | - | Dsui_2817 | -
L-threonine transport via ABC system (periplasm) | ATP [cytosol] + H2O [cytosol] + L-Threonine [periplasm] -> ADP [cytosol] + H+ [cytosol] + Phosphate [cytosol] + L-Threonine [cytosol] | several | - | (Dsui_2058 and Dsui_2059) or (Dsui_0629 and Dsui_2058 and Dsui_2059) or (Dsui_0627 and Dsui_0628 and Dsui_0841 and Dsui_2060) or (Dsui_0627 and Dsui_0628 and Dsui_0629 and Dsui_0630 and Dsui_0841) | -
L-threonine efflux transport via proton antiport (periplasm) | H+ [periplasm] + L-Threonine [cytosol] -> H+ [cytosol] + L-Threonine [periplasm] | several | - | Dsui_3506 | -
L-valine transport via ABC system (periplasm) | ATP [cytosol] + H2O [cytosol] + L-Valine [periplasm] -> ADP [cytosol] + H+ [cytosol] + Phosphate [cytosol] + L-Valine [cytosol] | several | - | (Dsui_2058 and Dsui_2059) or (Dsui_0629 and Dsui_0630 and Dsui_2059) or (Dsui_0629 and Dsui_2058 and Dsui_2059) or (Dsui_0627 and Dsui_0628 and Dsui_0841 and Dsui_2060) or (Dsui_0627 and Dsui_0628 and Dsui_0629 and Dsui_0630 and Dsui_0841) or (Dsui_0627 and Dsui_0839 and Dsui_1110 and Dsui_2057 and Dsui_2059) | -
L-valine transport out via proton antiport (periplasm) | H+ [periplasm] + L-Valine [cytosol] -> H+ [cytosol] + L-Valine [periplasm] | several | - | Dsui_0875 | -
L-valine reversible transport via proton symport (periplasm) | H+ [periplasm] + L-Valine [periplasm] -> H+ [cytosol] + L-Valine [cytosol] | several | - | Dsui_0875 | -